# Cardiolipin Biosynthesis CL(18:1(9Z)/22:0/22:0/22:0) (SMP0081733, PW082749)

Organism: Arabidopsis thaliana
Category: Metabolite Pathway / Metabolic

## Description
Cardiolipin (CL) is an important component of the inner mitochondrial membrane, and it is essential for the optimal function of numerous enzymes that are involved in mitochondrial energy metabolism (Wikipedia). Cardiolipin biosynthesis occurs mainly in the mitochondria. All membrane-localized enzymes are coloured dark green in the image. First, dihydroxyacetone phosphate (or glycerone phosphate) from glycolysis is used by the chloroplastic enzyme glycerol-3-phosphate dehydrogenase [NAD(+)] to synthesize sn-glycerol 3-phosphate. Second, the mitochondrial enzyme glycerol-3-phosphate acyltransferase esterifies an acyl-group to the sn-1 position of sn-glycerol 3-phosphate to form 1-acyl-sn-glycerol 3-phosphate (lysophosphatidic acid or LPA). Third, the enzyme 1-acyl-sn-glycerol-3-phosphate acyltransferase converts LPA into phosphatidic acid (PA or 1,2-diacyl-sn-glycerol 3-phosphate) by esterifying an acyl-group to the sn-2 position of the glycerol backbone. PA is then transferred to the inner mitochondrial membrane to continue cardiolipin synthesis. Fourth, magnesium-dependent phosphatidate cytidylyltransferase catalyzes the conversion of PA into CDP-diacylglycerol. Fifth, CDP-diacylglycerol--glycerol-3-phosphate 3-phosphatidyltransferase synthesizes phosphatidylglycerophosphate (PGP). Sixth, phosphatidylglycerophosphatase and protein-tyrosine phosphatase dephosphorylates PGP to form phosphatidylglycerol (PG). Last, cardiolipin synthase catalyzes the synthesis of cardiolipin by transferring a phosphatidyl group from a second CDP-diacylglycerol to PG. It requires a divalent metal cation cofactor.

## Reactions
1. NADH + Dihydroxyacetone phosphate + Hydrogen Ion => NAD + Glycerol 3-phosphate; enzyme: Glycerol-3-phosphate dehydrogenase [NAD(+)], chloroplastic (DHAPRD)
2. Oleoyl-CoA + Glycerol 3-phosphate => Coenzyme A + LPA(18:1(9Z)/0:0); enzyme: glycerol-3-phosphate acyltransferase 1 (GPAT1)
3. LPA(18:1(9Z)/0:0) + Docosanoyl-CoA => Coenzyme A + PA(18:1(9Z)/22:0); enzyme: 1-acyl-sn-glycerol-3-phosphate acyltransferase 3 (LPAT3)
4. Transport: PA(18:1(9Z)/22:0) [Mitochondrial Outer Membrane] => PA(18:1(9Z)/22:0) [Mitochondrial Inner Membrane]
5. Cytidine triphosphate + PA(18:1(9Z)/22:0) => CDP-DG(18:1(9Z)/22:0) + Pyrophosphate; enzyme: Phosphatidate cytidylyltransferase 1 (CDS1); EC 2.7.7.41
6. CDP-DG(18:1(9Z)/22:0) + Glycerol 3-phosphate => Cytidine monophosphate + PGP(18:1(9Z)/22:0); enzyme: CDP-diacylglycerol--glycerol-3-phosphate 3-phosphatidyltransferase 1, chloroplastic (PGP1); EC 2.7.8.5
7. Water + PGP(18:1(9Z)/22:0) => PG(18:1(9Z)/22:0) + Phosphate; enzyme: Putative dual specificity protein phosphatase DSP8 (AT2G35680)
8. PG(18:1(9Z)/22:0) + CDP-DG(22:0/22:0) => Cytidine monophosphate + CL(18:1(9Z)/22:0/22:0/22:0); enzyme: Cardiolipin synthase (CMP-forming), mitochondrial (CLS)

## Linked pathways
Glycolysis via Dihydroxyacetone phosphate

## Proteins
Cardiolipin synthase (CMP-forming), mitochondrial (CLS, Q93YW7); Phosphatidate cytidylyltransferase 1 (CDS1, O04928); 1-acyl-sn-glycerol-3-phosphate acyltransferase 3 (LPAT3, Q9SYC8); Putative dual specificity protein phosphatase DSP8 (AT2G35680, Q9ZQP1); glycerol-3-phosphate acyltransferase 1 (GPAT1, Q9SHJ5); CDP-diacylglycerol--glycerol-3-phosphate 3-phosphatidyltransferase 1, chloroplastic (PGP1, O80952); Glycerol-3-phosphate dehydrogenase [NAD(+)] 1, chloroplastic (DHAPRD, Q9SCX9)

## Metabolites
CDP-DG(18:1(9Z)/22:0); CDP-DG(22:0/22:0); CL(18:1(9Z)/22:0/22:0/22:0); Coenzyme A; Cytidine monophosphate; Cytidine triphosphate; Dihydroxyacetone phosphate; Docosanoyl-CoA; Glycerol 3-phosphate; Hydrogen Ion; LPA(18:1(9Z)/0:0); NAD; NADH; Oleoyl-CoA; PA(18:1(9Z)/22:0); PG(18:1(9Z)/22:0); PGP(18:1(9Z)/22:0); Phosphate; Pyrophosphate; Water

## References
PMID 22409430, PMID 22303259, PMID 9628582, PMID 27862469, PMID 14593172, PMID 12897259, PMID 11130712, PMID 14993207, PMID 9085581, PMID 12068104, PMID 10617197